One subsystem of Brevundimonas-naejangsanensis (paromita98/RECONSTRUCTION-OF-GENOME-SCALE-METABOLIC-MODEL), a genome-scale metabolic model of Brevundimonas naejangsanensis: 40 reactions and 6 genes.

reaction | equation | compartment | EC | gene rule | PMID
6-Carboxyhexanoyl-CoA:L-alanine C-carboxyhexanoyltransferase (decarboxylating) | H+ + L-Alanine + Pimeloyl-CoA => CO2 + CoA + 8-Amino-7-oxononanoate | cytosol | 2.3.1.47 | NZ_CP032707_1_136139_135027 | -
Dodecanoyl-[acyl-carrier protein]:malonyl-CoA C-acyltransferase(decarboxylating, oxoacyl- and enoyl-reducing) | H+ + NADH + (2E)-Dodecenoyl-[acp] => NAD + Dodecanoyl-ACP | cytosol | 2.3.1.86 | NZ_CP032707_1_1225646_1224900 or NZ_CP032707_1_187914_189416 or NZ_CP032707_1_2546047_2547633 | -
(3R)-3-Hydroxybutanoyl-[acyl-carrier-protein] hydro-lyase | (R)-3-Hydroxybutanoyl-[acyl-carrier protein] => H2O + But-2-enoyl-[acyl-carrier protein] | cytosol | 4.2.1.59, 4.2.1.58, 4.2.1.60, 4.2.1.61 | NZ_CP032707_1_980989_981471 | -
Butyryl-[acyl-carrier protein]:malonyl-CoA C-acyltransferase(decarboxylating, oxoacyl- and enoyl-reducing) | H+ + NADH + But-2-enoyl-[acyl-carrier protein] => NAD + Butyryl-ACP | cytosol | 2.3.1.86 | NZ_CP032707_1_1225646_1224900 or NZ_CP032707_1_187914_189416 or NZ_CP032707_1_2546047_2547633 | -
3-hydroxyacyl-[acyl-carrier-protein] dehydratase (n-C4:0) | (R)-3-Hydroxyacyl-[acyl-carrier protein] <=> H2O + But-2-enoyl-[acyl-carrier protein] | cytosol | 4.2.1.59, 4.2.1.58, 4.2.1.60, 4.2.1.61 | NZ_CP032707_1_980989_981471 | -
(3R)-3-Hydroxybutanoyl-[acyl-carrier-protein] hydro-lyase | D-3-Hydroxyhexanoyl-[acp] <=> H2O + (2E)-Hexenoyl-[acp] | cytosol | 2.3.1.86 | NZ_CP032707_1_187914_189416 or NZ_CP032707_1_2546047_2547633 or NZ_CP032707_1_980989_981471 | -
Hexanoyl-[acyl-carrier protein]:malonyl-CoA C-acyltransferase(decarboxylating, oxoacyl- and enoyl-reducing) | H+ + NADH + (2E)-Hexenoyl-[acp] => NAD + Hexanoyl-ACP | cytosol | 2.3.1.86 | NZ_CP032707_1_1225646_1224900 or NZ_CP032707_1_187914_189416 or NZ_CP032707_1_2546047_2547633 | -
(3R)-3-Hydroxypalmitoyl-[acyl-carrier-protein] hydro-lyase | R-3-hydroxypalmitoyl-acyl-carrierprotein- <=> H2O + (2E)-Hexadecenoyl-[acp] | cytosol | 2.3.1.86 | NZ_CP032707_1_187914_189416 or NZ_CP032707_1_2546047_2547633 or NZ_CP032707_1_980989_981471 | -
Hexadecanoyl-[acyl-carrier protein]:malonyl-CoA C-acyltransferase(decarboxylating, oxoacyl- and enoyl-reducing) | H+ + NADH + (2E)-Hexadecenoyl-[acp] => NAD + hexadecanoyl-acp | cytosol | 2.3.1.86 | NZ_CP032707_1_1225646_1224900 or NZ_CP032707_1_187914_189416 or NZ_CP032707_1_2546047_2547633 | -
trans hexadecenoyl-[acp] reductase | H+ + NADH + (2E)-Hexadecenoyl-[acp] => NAD + Palmitoyl-ACP | cytosol | 1.3.1.9 | NZ_CP032707_1_1225646_1224900 | -
(3R)-3-Hydroxybutanoyl-[acyl-carrier-protein] hydro-lyase | (R)-3-Hydroxyoctanoyl-[acyl-carrier protein] => H2O + (2E)-Octenoyl-[acp] | cytosol | 2.3.1.86 | NZ_CP032707_1_187914_189416 or NZ_CP032707_1_2546047_2547633 or NZ_CP032707_1_980989_981471 | -
Octanoyl-[acyl-carrier protein]:malonyl-CoA C-acyltransferase(decarboxylating, oxoacyl- and enoyl-reducing) | H+ + NADH + (2E)-Octenoyl-[acp] => NAD + Octanoyl-ACP | cytosol | 2.3.1.86 | NZ_CP032707_1_1225646_1224900 or NZ_CP032707_1_187914_189416 or NZ_CP032707_1_2546047_2547633 | -
(3R)-3-Hydroxypalmitoyl-[acyl-carrier-protein] hydro-lyase | HMA <=> H2O + (2E)-Tetradecenoyl-[acp] | cytosol | 2.3.1.86 | NZ_CP032707_1_187914_189416 or NZ_CP032707_1_2546047_2547633 or NZ_CP032707_1_980989_981471 | -
Tetradecanoyl-[acyl-carrier protein]:malonyl-CoA C-acyltransferase(decarboxylating, oxoacyl- and enoyl-reducing) | H+ + NADH + (2E)-Tetradecenoyl-[acp] => NAD + Myristoyl-ACP | cytosol | 2.3.1.86 | NZ_CP032707_1_1225646_1224900 or NZ_CP032707_1_187914_189416 or NZ_CP032707_1_2546047_2547633 | -
(3R)-3-Hydroxypalmitoyl-[acyl-carrier-protein]:NADP+ oxidoreductase | NADP + R-3-hydroxypalmitoyl-acyl-carrierprotein- <=> H+ + NADPH + 3-oxohexadecanoyl-acp | cytosol | 2.3.1.86 | NZ_CP032707_1_187914_189416 or NZ_CP032707_1_2546047_2547633 or NZ_CP032707_1_33795_33058 | -
(3R)-3-Hydroxyhexanoyl-[acyl-carrier-protein]:NADP+ oxidoreductase | NADP + D-3-Hydroxyhexanoyl-[acp] <=> H+ + NADPH + 3-Oxohexanoyl-[acp] | cytosol | 2.3.1.86 | NZ_CP032707_1_187914_189416 or NZ_CP032707_1_2546047_2547633 or NZ_CP032707_1_33795_33058 | -
(3R)-3-Hydroxydecanoyl-[acyl-carrier-protein]:NADP+ oxidoreductase | H+ + NADPH + 3-oxodecanoyl-acp => NADP + (R)-3-Hydroxydecanoyl-[acyl-carrier protein] | cytosol | 2.3.1.86 | NZ_CP032707_1_187914_189416 or NZ_CP032707_1_2546047_2547633 or NZ_CP032707_1_33795_33058 | -
(3R)-3-Hydroxybutanoyl-[acyl-carrier-protein] hydro-lyase | (R)-3-Hydroxydecanoyl-[acyl-carrier protein] <=> H2O + (2E)-Decenoyl-[acp] | cytosol | 2.3.1.86 | NZ_CP032707_1_187914_189416 or NZ_CP032707_1_2546047_2547633 or NZ_CP032707_1_980989_981471 | -
Decanoyl-[acyl-carrier protein]:malonyl-CoA C-acyltransferase(decarboxylating, oxoacyl- and enoyl-reducing) | H+ + NADH + (2E)-Decenoyl-[acp] => NAD + Decanoyl-ACP | cytosol | 2.3.1.86 | NZ_CP032707_1_1225646_1224900 or NZ_CP032707_1_187914_189416 or NZ_CP032707_1_2546047_2547633 | -
(3R)-3-Hydroxybutanoyl-[acyl-carrier protein]:NADP+ oxidoreductase | NADP + (R)-3-Hydroxybutanoyl-[acyl-carrier protein] <=> H+ + NADPH + Acetoacetyl-ACP | cytosol | 2.3.1.86 | NZ_CP032707_1_187914_189416 or NZ_CP032707_1_2546047_2547633 or NZ_CP032707_1_33795_33058 | -
(3R)-3-Hydroxydodecanoyl-[acyl-carrier-protein]:NADP+ oxidoreductase | NADP + D-3-Hydroxydodecanoyl-[acp] <=> H+ + NADPH + 3-oxododecanoyl-acp | cytosol | 2.3.1.86 | NZ_CP032707_1_187914_189416 or NZ_CP032707_1_2546047_2547633 or NZ_CP032707_1_33795_33058 | -
(3R)-3-Hydroxyoctanoyl-[acyl-carrier-protein]:NADP+ oxidoreductase | NADP + (R)-3-Hydroxyoctanoyl-[acyl-carrier protein] <=> H+ + NADPH + 3-oxooctanoyl-acp | cytosol | 2.3.1.86 | NZ_CP032707_1_187914_189416 or NZ_CP032707_1_2546047_2547633 or NZ_CP032707_1_33795_33058 | -
(3R)-3-Hydroxytetradecanoyl-[acyl-carrier-protein]:NADP+ oxidoreductase | NADP + HMA <=> H+ + NADPH + 3-oxotetradecanoyl-acp | cytosol | 2.3.1.86 | NZ_CP032707_1_187914_189416 or NZ_CP032707_1_2546047_2547633 or NZ_CP032707_1_33795_33058 | -
acyl-[acyl-carrier-protein]:NAD+ oxidoreductase | H+ + NADH + trans-2,3-Dehydroacyl-[acyl-carrier protein] => NAD + Acyl-[acyl-carrier protein] | cytosol | 1.3.1.9 | NZ_CP032707_1_1225646_1224900 | -
(3R)-3-Hydroxypalmitoyl-[acyl-carrier protein] hydro-lyase | R-3-hydroxypalmitoyl-acyl-carrierprotein- <=> H2O + 2-Hexadecenoyl-[acyl-carrier protein] | cytosol | 4.2.1.59, 4.2.1.58, 4.2.1.60, 4.2.1.61 | NZ_CP032707_1_980989_981471 | -
rxn07579 | H+ + NADH + (2E)-Octadecenoyl-[acp] => NAD + Stearoyl-[acyl-carrier protein] | cytosol | 1.3.1.9 | NZ_CP032707_1_1225646_1224900 | -
3-oxoacyl-[acyl-carrier-protein] reductase (n-C12:1) | H+ + NADPH + 3-oxo-cis-dodec-5-enoyl-[acyl-carrier protein] <=> NADP + (R)-3-hydroxy-cis-dodec-5-enoyl-[acyl-carrier protein] | cytosol | 1.1.1.100 | NZ_CP032707_1_33795_33058 | -
3-hydroxyacyl-[acyl-carrier-protein] dehydratase (n-C12:1) | (R)-3-hydroxy-cis-dodec-5-enoyl-[acyl-carrier protein] => H2O + trans-3-cis-5-dodecenoyl-[acyl-carrier protein] | cytosol | 4.2.1.59, 4.2.1.58, 4.2.1.60, 4.2.1.61 | NZ_CP032707_1_980989_981471 | -
enoyl-[acyl-carrier-protein] reductase (NADH) (n-C12:1) | H+ + NADH + trans-3-cis-5-dodecenoyl-[acyl-carrier protein] <=> NAD + cis-dodec-5-enoyl-[acyl-carrier protein] | cytosol | 1.3.1.9 | NZ_CP032707_1_1225646_1224900 | -
3-oxoacyl-[acyl-carrier-protein] reductase (n-C14:1) | H+ + NADPH + 3-oxo-cis-myristol-7-eoyl-[acyl-carrier protein] <=> NADP + (R)-3-hydroxy-cis-myristol-7-eoyl-[acyl-carrier protein] | cytosol | 1.1.1.100 | NZ_CP032707_1_33795_33058 | -
3-hydroxyacyl-[acyl-carrier-protein] dehydratase (n-C14:1) | (R)-3-hydroxy-cis-myristol-7-eoyl-[acyl-carrier protein] => H2O + trans-3-cis-7-myristoleoyl-[acyl-carrier protein] | cytosol | 4.2.1.59, 4.2.1.58, 4.2.1.60, 4.2.1.61 | NZ_CP032707_1_980989_981471 | -
enoyl-[acyl-carrier-protein] reductase (NADH) (n-C14:1) | H+ + NADH + trans-3-cis-7-myristoleoyl-[acyl-carrier protein] <=> NAD + Tetradecenoyl-ACP | cytosol | 1.3.1.9 | NZ_CP032707_1_1225646_1224900 | -
3-oxoacyl-[acyl-carrier-protein] reductase (n-C16:1) | H+ + NADPH + 3-oxo-cis-palm-9-eoyl-[acyl-carrier protein] <=> NADP + (R)-3-hydroxy-cis-palm-9-eoyl-[acyl-carrier protein] | cytosol | 1.1.1.100 | NZ_CP032707_1_33795_33058 | -
3-hydroxyacyl-[acyl-carrier-protein] dehydratase (n-C16:1) | (R)-3-hydroxy-cis-palm-9-eoyl-[acyl-carrier protein] => H2O + trans-3-cis-9-palmitoleoyl-[acyl-carrier protein] | cytosol | 4.2.1.59, 4.2.1.58, 4.2.1.60, 4.2.1.61 | NZ_CP032707_1_980989_981471 | -
enoyl-[acyl-carrier-protein] reductase (NADH) (n-C16:1) | H+ + NADH + trans-3-cis-9-palmitoleoyl-[acyl-carrier protein] <=> NAD + Hexadecenoyl-ACP | cytosol | 1.3.1.9 | NZ_CP032707_1_1225646_1224900 | -
3-oxoacyl-[acyl-carrier-protein] reductase (n-C18:0) | H+ + NADPH + 3-Oxooctadecanoyl-[acyl-carrier protein] <=> NADP + R-3-Hydroxyoctadecanoyl-acyl-carrierprotein- | cytosol | 1.1.1.100 | NZ_CP032707_1_33795_33058 | -
3-hydroxyacyl-[acyl-carrier-protein] dehydratase (n-C18:0) | R-3-Hydroxyoctadecanoyl-acyl-carrierprotein- => H2O + trans-octadec-2-enoyl-[acyl-carrier protein] | cytosol | 4.2.1.59, 4.2.1.58, 4.2.1.60, 4.2.1.61 | NZ_CP032707_1_980989_981471 | -
3-oxoacyl-[acyl-carrier-protein] reductase (n-C18:1) | H+ + NADPH + 3-oxo-cis-vacc-11-enoyl-[acyl-carrier protein] <=> NADP + (R)-3-hydroxy-cis-vacc-11-enoyl-[acyl-carrier protein] | cytosol | 1.1.1.100 | NZ_CP032707_1_33795_33058 | -
3-hydroxyacyl-[acyl-carrier-protein] dehydratase (n-C18:1) | (R)-3-hydroxy-cis-vacc-11-enoyl-[acyl-carrier protein] => H2O + trans-3-cis-11-vacceoyl-[acyl-carrier protein] | cytosol | 4.2.1.59, 4.2.1.58, 4.2.1.60, 4.2.1.61 | NZ_CP032707_1_980989_981471 | -
enoyl-[acyl-carrier-protein] reductase (NADH) (n-C18:1) | H+ + NADH + trans-3-cis-11-vacceoyl-[acyl-carrier protein] <=> NAD + Octadecenoyl-ACP | cytosol | 1.3.1.9 | NZ_CP032707_1_1225646_1224900 | -

Subsystem: 8-amino-7-oxononanoate biosynthesis IV